Ubiquinone and other terpenoid-quinone biosynthesis in Rothia mucilaginosa ATCC 25296
Subsystem of AGORA2 Rothia mucilaginosa ATCC 25296, a genome-scale metabolic model of Rothia mucilaginosa ATCC 25296, version 2.01. It holds 19 reactions and 9 genes.

reaction | equation | compartment | EC | gene rule | PMID
S-adenosylmethione:2-demthylmenaquinole methyltransferase (menaquinone 8) | 2-Demethylmenaquinol 8 + S-Adenosyl-L-methionine -> S-Adenosyl-L-homocysteine + proton + Menaquinol 8 | cytosol | 2.1.1.163 | - | -
S-adenosylmethione:2-demthylmenaquinone methyltransferase (menaquinone 8) | 2-Demethylmenaquinone 8 + S-Adenosyl-L-methionine <-> S-Adenosyl-L-homocysteine + proton + Menaquinone 8 | cytosol | - | 553201.3.805.peg | -
Chorismate pyruvate lyase | chorismate -> 4-hydroxybenzoate + Pyruvate | cytosol | 4.1.3.40 | - | -
Hydroxybenzoate octaprenyltransferase | 4-hydroxybenzoate + all-trans-Octaprenyl diphosphate -> 3-Octaprenyl-4-hydroxybenzoate + Diphosphate | cytosol | 2.5.1.39 | - | -
Octaprenyl-hydroxybenzoate decarboxylase | 3-Octaprenyl-4-hydroxybenzoate + proton -> 2-Octaprenylphenol + Carbon dioxide | cytosol | 4.1.1.- | - | -
2-Octaprenylphenol hydroxylase (anaerobic) | 2-Octaprenylphenol + 2 ATP + 3 Water + Nicotinamide adenine dinucleotide -> 2-Octaprenyl-6-hydroxyphenol + 2 ADP + 3 proton + Nicotinamide adenine dinucleotide - reduced + 2 hydrogenphosphate | cytosol | - | - | -
2-octaprenyl-6-hydroxyphenol methylase | 2-Octaprenyl-6-hydroxyphenol + S-Adenosyl-L-methionine -> 2-Octaprenyl-6-methoxyphenol + S-Adenosyl-L-homocysteine + proton | cytosol | 2.1.1.222, 2.1.1.64 | - | -
2-octaprenyl-6-methoxyphenol hydroxylase (anaerobic) | 2-Octaprenyl-6-methoxyphenol + 2 ATP + 3 Water + Nicotinamide adenine dinucleotide -> 2-Octaprenyl-6-methoxy-1,4-benzoquinol + 2 ADP + 3 proton + Nicotinamide adenine dinucleotide - reduced + 2 hydrogenphosphate | cytosol | 1.14.13.- | - | -
2-Octaprenyl-6-methoxy-benzoquinol methylase | 2-Octaprenyl-6-methoxy-1,4-benzoquinol + S-Adenosyl-L-methionine -> 2-Octaprenyl-3-methyl-6-methoxy- 1,4-benzoquinol + S-Adenosyl-L-homocysteine + proton | cytosol | 2.1.1.201 | - | -
2-Octaprenyl-3-methyl-6-methoxy-1,4-benzoquinol hydroxylase (anaerobic) | 2-Octaprenyl-3-methyl-6-methoxy- 1,4-benzoquinol + 2 ATP + 3 Water + Nicotinamide adenine dinucleotide -> 2-Octaprenyl-3-methyl-5-hydroxy-6-methoxy-1,4-benzoquinol + 2 ADP + 3 proton + Nicotinamide adenine dinucleotide - reduced + 2 hydrogenphosphate | cytosol | 1.14.13.- | - | -
3-Dimethylubiquinonol 3-methyltransferase | 2-Octaprenyl-3-methyl-5-hydroxy-6-methoxy-1,4-benzoquinol + S-Adenosyl-L-methionine -> S-Adenosyl-L-homocysteine + proton + Ubiquinol-8 | cytosol | 2.1.1.64 | - | -
isochorismate synthase | chorismate <-> Isochorismate | cytosol | 5.4.99.6 | 553201.3.692.peg | -
2-succinyl-5-enolpyruvyl-6-hydroxy-3-cyclohexene-1-carboxylic-acid synthase | 2-Oxoglutarate + proton + Isochorismate -> 2-Succinyl-5-enolpyruvyl-6-hydroxy-3-cyclohexene-1-carboxylate + Carbon dioxide | cytosol | 2.2.1.9 | 553201.3.797.peg | -
O-succinylbenzoate-CoA synthase | 2-Succinyl-6-hydroxy-2,4-cyclohexadiene-1-carboxylate -> Water + o-Succinylbenzoate | cytosol | 4.2.1.- | 553201.3.798.peg | -
o-succinylbenzoate-CoA ligase | ATP + Coenzyme A + o-Succinylbenzoate -> AMP + Diphosphate + O-Succinylbenzoyl-CoA | cytosol | 6.2.1.26 | 553201.3.790.peg | -
1,4-dihydroxy-2-naphthoyl-CoA synthase | proton + O-Succinylbenzoyl-CoA -> 1,4-Dihydroxy-2-naphthoyl-CoA + Water | cytosol | - | ROTMU0001_RS04140 | -
1,4-dihydroxy-2-naphthoyl-CoA hydrolase | 1,4-Dihydroxy-2-naphthoyl-CoA + Water -> Coenzyme A + 1,4-Dihydroxy-2-naphthoate + proton | cytosol | - | 553201.3.1594.peg | -
1,4-dihydroxy-2-naphthoate octaprenyltransferase | 1,4-Dihydroxy-2-naphthoate + all-trans-Octaprenyl diphosphate -> 2-Demethylmenaquinone 8 + Carbon dioxide + proton + Diphosphate | cytosol | - | 553201.3.789.peg | -
naphthoate synthase | O-Succinylbenzoyl-CoA -> Coenzyme A + 1,4-Dihydroxy-2-naphthoate | cytosol | 4.1.3.36 | 553201.3.791.peg | -